One subsystem of 1163742.3 (emmamglass/PATHGENN), a genome-scale metabolic model of Helicobacter pylori PeCan18: 8 reactions and 3 genes.
The model file names no subsystems; reactions are grouped by the subsystem or pathway that their identifiers have in BiGG, VMH, KEGG or MetaCyc, so a group may be only a fragment of its pathway.
The model names genes by KEGG entries, such as hca:HPPC18_03095. These are probably homologs, not this organism's own genes.

reaction | equation | compartment | EC | gene rule | PMID
3-Hydroxy-2-methylpropanoate:NAD+ oxidoreductase | (2R)-3-hydroxy-2-methylpropanoate + NAD <-> (2S)-2-methyl-3-oxopropanoate + NADH + H+ | cytosol | 1.1.1.31, 1.1.1.35 | hca:HPPC18_03095 | -
Valine Transaminase | L-Valine + 2-Oxoglutarate <-> L-Glutamate + 3-Methyl-2-oxobutanoate | cytosol | 2.6.1.42, 2.6.1.6 | hca:HPPC18_07260 | -
Isoleucine Transaminase | L-Isoleucine + 2-Oxoglutarate <-> L-Glutamate + 3MOP | cytosol | 2.6.1.42 | hca:HPPC18_07260 | -
BRANCHED-CHAINAMINOTRANSFERLEU-RXN | L-Leucine + 2-Oxoglutarate <-> L-Glutamate + 4MOP | cytosol | 2.6.1.42, 2.6.1.6, 2.6.1.67 | hca:HPPC18_07260 | -
3-methyl-2-oxobutanoate dehydrogenase, 4-Methyl-2-oxopentanoate transforming | 4MOP + TPP + H+ <-> 3-Methyl-1-hydroxybutyl-TPP + CO2 | cytosol | 1.2.4.4 | vbs:EGM51_15505 | -
3-methyl-2-oxobutanoate dehydrogenase, 3-Methyl-2-oxopentanoate transforming | 3MOP + TPP + H+ <-> 2-Methyl-1-hydroxybutyl-TPP + CO2 | cytosol | 1.2.4.4 | vbs:EGM51_15505 | -
3-methyl-2-oxobutanoate dehydrogenase | TPP + H+ + 3-Methyl-2-oxobutanoate <-> CO2 + 2-Methyl-1-hydroxypropyl-TPP | cytosol | 1.2.4.4 | vbs:EGM51_15505 | -
3-methyl-2-oxobutanoate dehydrogenase, 2-Methyl-1-hydroxypropyl-ThPP transforming | 2-Methyl-1-hydroxypropyl-TPP + Lipoamide <-> TPP + S-(2-Methylpropionyl)-dihydrolipoamide | cytosol | 1.2.4.4 | vbs:EGM51_15505 | -

Genes: vbs:EGM51_15505, hca:HPPC18_03095, hca:HPPC18_07260

Subsystem: Valine, leucine and isoleucine degradation